EMBL GEMs Butyrivibrio proteoclasticus P6B7: Pyruvate metabolism
Organism: Butyrivibrio proteoclasticus P6B7
7 reactions and 10 genes.
The model file names no subsystems; reactions are grouped by the subsystem or pathway that their identifiers have in BiGG, VMH, KEGG or MetaCyc, so a group may be only a fragment of its pathway.

1. Acetate kinase (ACKr), EC 2.7.2.15
   Acetate + ATP <-> Acetyl phosphate + ADP  (cytosol)
   Genes: WP_026650852.1 or WP_026651105.1

2. Phosphotransacetylase (PTAr), EC 2.3.1.8
   Acetyl-CoA + Phosphate <-> Acetyl phosphate + CoA  (cytosol)
   Genes: WP_026652578.1 or WP_026653148.1

3. Alcohol dehydrogenase (ethanol) (ALCD2x), EC 1.1.1.71
   Ethanol + NAD+ <-> Acetaldehyde + H+ + NADH  (cytosol)
   Genes: WP_026653853.1

4. Lactate racemase (LacR), EC 5.1.2.1
   L-Lactate <-> D-Lactate  (cytosol)
   Genes: WP_026652993.1

5. D-Lactaldehyde NAD+ oxidoreductase (glutathione-formylating) (LALDO)
   Reduced glutathione + D-Lactaldehyde + NAD+ <-> H+ + (R)-S-Lactoylglutathione + NADH  (cytosol)

6. Oxaloacetate decarboxylase (OAADC), EC 4.1.1.3
   H+ + Oxaloacetate -> CO2 + Pyruvate  (cytosol)
   Genes: WP_026651832.1 or WP_026653247.1

7. Pyruvate formate lyase (PFL), EC 2.3.1.54
   CoA + Pyruvate -> Acetyl-CoA + Formate  (cytosol)
   Genes: WP_026652641.1 or (WP_026652641.1 and WP_026652643.1)